Oxidative Phosphorylation in an organism or community that the file does not name
Subsystem of SRR9219915.asm1 (Gibbons-Lab/2021_microbiome_course_data), a genome-scale metabolic model of an organism or community that the file does not name. It holds 11 reactions and 15 genes.
The model file names no subsystems; reactions are grouped by the subsystem or pathway that their identifiers have in BiGG, VMH, KEGG or MetaCyc, so a group may be only a fragment of its pathway.

1. ATP synthase (four protons for one ATP) (periplasm) (ATPS4rpp), EC 3.6.3.14
   ADP [cytosol] + 4 H+ [periplasm] + Phosphate [cytosol] <-> ATP [cytosol] + H2O [cytosol] + 3 H+ [cytosol]
   Genes: k141_14_78 and k141_14_79 and k141_14_80

2. Calcium transport via ABC system (CA2abc), EC 3.6.3.8
   ATP [cytosol] + Calcium [extracellular space] + H2O [cytosol] -> ADP [cytosol] + Calcium [cytosol] + H+ [cytosol] + Phosphate [cytosol]
   Genes: k141_13_3

3. NAD transhydrogenase (NADTRHD), EC 1.6.1.1, 1.6.1.2, 1.6.1.3
   NAD+ + NADPH -> NADH + NADP+  (cytosol)
   Genes: k141_27_278 or (k141_27_276 and k141_27_278) or (k141_27_276 and k141_27_277 and k141_27_278)

4. Polyphosphate kinase (PPK)
   ATP + Phosphate -> ADP + Diphosphate  (cytosol)
   Genes: k141_17_137 or k141_27_436

5. Polyphosphate kinase (PPK2)
   ATP + Diphosphate -> ADP + Inorganic triphosphate  (cytosol)
   Genes: k141_17_137 or k141_27_436

6. Succinate dehyrdogenase (SUCD4)
   FADH2 + Ubiquinone-8 -> FAD + Ubiquinol-8  (cytosol)
   Genes: k141_27_418 and k141_27_419

7. Succinate dehydrogenase (irreversible) (SUCDi)
   Ubiquinone-8 + Succinate -> Fumarate + Ubiquinol-8  (cytosol)
   Genes: k141_27_418 or (k141_27_418 and k141_27_419)

8. NAD(P) transhydrogenase (periplasm) (THD2pp), EC 1.6.1.1
   2 H+ [periplasm] + NADH [cytosol] + NADP+ [cytosol] -> 2 H+ [cytosol] + NAD+ [cytosol] + NADPH [cytosol]
   Genes: k141_27_276 and k141_27_278

9. Thioredoxin reductase (NADPH) (TRDR), EC 1.6.4.5, 1.8.1.9
   H+ + NADPH + Oxidized thioredoxin -> NADP+ + Reduced thioredoxin  (cytosol)
   Genes: k141_20_2 or k141_24_16 or k141_28_4 or (k141_24_16 and k141_28_4)

10. NADPH Quinone Reductase (Menaquinone-8) (NADPHQR3)
   H+ + Menaquinone 8 + NADPH -> Menaquinol 8 + NADP+  (cytosol)
   Genes: k141_27_247

11. Trithionate Reductase (TTONR1pp)
   Menaquinol 8 [cytosol] + Trithionate [periplasm] -> 4 H+ [cytosol] + Menaquinone 8 [cytosol] + Sulfite [periplasm] + Thiosulfate [periplasm]

Genes: k141_14_78, k141_14_79, k141_14_80, k141_13_3, k141_27_247, k141_27_278, k141_27_276, k141_27_277, k141_17_137, k141_27_436, k141_27_418, k141_27_419, k141_20_2, k141_24_16, k141_28_4